# De Novo Triacylglycerol Biosynthesis TG(18:1(11Z)/22:1(13Z)/18:1(9Z)) (SMP0154840)

Organism: Bos taurus
Category: Metabolite Pathway / Metabolic
Propagated by homology from SMP0021886

## Summary
A triglyceride (TG, triacylglycerol, TAG, or triacylglyceride) is an ester derived from glycerol and three fatty acids. Triglycerides are the main constituents of body fat in humans and other animals, as well as vegetable fat. They are also present in the blood to enable the bidirectional transference of adipose fat and blood glucose from the liver, and are a major component of human skin oils. (Wikipedia) De novo biosynthesis of triglycerides is also known as the phosphatidic acid pathway, and it is mainly associated with the liver and adipose tissue. All membrane-localized enzymes are coloured dark green in the image. First, dihydroxyacetone phosphate (or glycerone phosphate) from glycolysis is used by the cytosolic enzyme glycerol-3-phosphate dehydrogenase [NAD(+)] to synthesize sn-glycerol 3-phosphate. Second, the mitochondrial outer membrane enzyme glycerol-3-phosphate acyltransferase esterifies an acyl-group to the sn-1 position of sn-glycerol 3-phosphate to form 1-acyl-sn-glycerol 3-phosphate (lysophosphatidic acid or LPA). The next three steps are localized to the endoplasmic reticulum membrane. The enzyme 1-acyl-sn-glycerol-3-phosphate acyltransferase converts LPA into phosphatidic acid (1,2-diacyl-sn-glycerol 3-phosphate) by esterifying an acyl-group to the sn-2 position of the glycerol backbone. Next, magnesium-dependent phosphatidate phosphatase catalyzes the conversion of phosphatidic acid into diacylglycerol. Last, the enzyme diacylglycerol O-acyltransferase synthesizes triacylglycerol from diacylglycerol and a fatty acyl-CoA.

## Proteins
Glycerol-3-phosphate dehydrogenase [NAD(+)], cytoplasmic (GPD1, Q5EA88)

## Metabolites
cis-Vaccenoyl-CoA; Coenzyme A; DG(18:1(11Z)/22:1(13Z)/0:0); Dihydroxyacetone phosphate; Erucoyl-CoA; Glycerol 3-phosphate; Hydrogen Ion; LysoPA(18:1(11Z)/0:0); NAD; NADH; Oleoyl-CoA; PA(18:1(11Z)/22:1(13Z)); Phosphate; TG(18:1(11Z)/22:1(13Z)/18:1(9Z)); Water

## Reactions among these elements
1. Dihydroxyacetone phosphate + NADH => Glycerol 3-phosphate + NAD; enzyme: Glycerol-3-phosphate dehydrogenase [NAD(+)], cytoplasmic (GPD1)
2. cis-Vaccenoyl-CoA + Glycerol 3-phosphate => Coenzyme A + LysoPA(18:1(11Z)/0:0); enzyme: Glycerol-3-phosphate acyltransferase (GNPAT), glycerol-3-phosphate acyltransferase
3. LysoPA(18:1(11Z)/0:0) + Erucoyl-CoA => Coenzyme A + PA(18:1(11Z)/22:1(13Z)); enzyme: 1-Acyl-sn-glycerol-3-phosphate acyltransferase (AGPAT1)
4. PA(18:1(11Z)/22:1(13Z)) + Water => DG(18:1(11Z)/22:1(13Z)/0:0) + Phosphate; enzyme: Phosphatidate phosphatase
5. DG(18:1(11Z)/22:1(13Z)/0:0) + Oleoyl-CoA => TG(18:1(11Z)/22:1(13Z)/18:1(9Z)) + Coenzyme A; enzyme: Diacylglycerol O-acyltransferase

## References
PMID 16305752, PMID 16276094, PMID 11860120, PMID 19393038, PMID 11827942, PMID 12077321